One subsystem of 1313.39228 (emmamglass/Bacterial_Pathogens_GENRE_Database), a genome-scale metabolic model of an organism or community that the file does not name: 9 reactions and 13 genes.
The model file names no subsystems; reactions are grouped by the subsystem or pathway that their identifiers have in BiGG, VMH, KEGG or MetaCyc, so a group may be only a fragment of its pathway.
The model names genes by KEGG entries, such as spd:SPD_1678. These are probably homologs, not this organism's own genes.

1. Digalactosyl-diacylglycerol galactohydrolase, EC 3.2.1.22
   2,3-Di-O-acyl-1-O-(6-O-alpha-D-galactosyl-beta-D-galactosyl)-D- glycerol + H2O <=> MGDG + alpha-D-Galactose  (cytosol)
   Genes: spd:SPD_1678 or snx:SPNOXC19060 or afs:AFR_14945

2. Acyl-Coa:1,2-Diacyl-Sn-Glycerol O-Acyltransferase, EC 2.3.1.20
   Triglyceride + CoA <=> 1,2-Diacyl-sn-glycerol + Acyl-CoA  (cytosol)
   Genes: salj:SMD11_0769

3. ATP:1,2-diacylglycerol 3-phosphotransferase, EC 2.7.1.107
   1,2-Diacyl-sn-glycerol + ATP <=> 1,2-diacyl-sn-glycerol 3-phosphate + ADP + H+  (cytosol)
   Genes: jeo:JMA_07860 or apr:Apre_0330

4. Acyl-Coa:1-Acyl-Sn-Glycerol-3-Phosphate 2-O-Acyltransferase, EC 2.3.1.51
   CoA + 2 H+ + 1,2-diacyl-sn-glycerol 3-phosphate <=> 1-Acyl-sn-glycerol 3-phosphate + Acyl-CoA  (cytosol)
   Genes: spn:SP_1624

5. acyl-CoA:sn-glycerol-3-phosphate 1-O-acyltransferase, EC 2.3.1.15
   Acyl-CoA + H+ + Glycerol-3-phosphate <=> 1-Acyl-sn-glycerol 3-phosphate + CoA  (cytosol)
   Genes: spn:SP_0851 or spn:SP_0037

6. UDPglucose:1,2-diacylglycerol 3-D-glucosyltransferase, EC 2.4.1.157, 2.4.1.336
   UDP-glucose + 1,2-Diacyl-sn-glycerol <=> Glcbeta1->3acyl2Gro + UDP  (cytosol)
   Genes: taci:TDSAC_0171

7. Glycerol:Nad+ 2-Oxidoreductase, EC 1.1.1.6
   Glycerol + NAD <=> NADH + H+ + Glycerone  (cytosol)
   Genes: spd:SPD_0237

8. ATP:glycerol 3-phosphotransferase, EC 2.7.1.30
   ATP + Glycerol <=> ADP + H+ + Glycerol-3-phosphate  (cytosol)
   Genes: spn:SP_2186

9. Sn-Glycerol-3-Phosphate Phosphohydrolase, EC 3.1.3.21
   Glycerol-3-phosphate + H2O => Glycerol + Phosphate  (cytosol)
   Genes: vig:BKP57_15180

Genes: spd:SPD_0237, jeo:JMA_07860, apr:Apre_0330, spd:SPD_1678, snx:SPNOXC19060, afs:AFR_14945, spn:SP_2186, taci:TDSAC_0171, spn:SP_0851, spn:SP_0037, spn:SP_1624, vig:BKP57_15180, salj:SMD11_0769

Subsystem: Glycerolipid metabolism